Tyrosine, Tryptophan, and Phenylalanine Metabolism in Prevotella aff ruminicola Tc2 24 TC2 24
Subsystem of EMBL GEMs Prevotella aff ruminicola Tc2 24 TC2 24, a genome-scale metabolic model of Prevotella aff ruminicola Tc2 24 TC2 24. It holds 23 reactions and 26 genes.
The model file names no subsystems; reactions are grouped by the subsystem or pathway that their identifiers have in BiGG, VMH, KEGG or MetaCyc, so a group may be only a fragment of its pathway.

1. 3-deoxy-D-arabino-heptulosonate 7-phosphate synthetase (DDPA), EC 2.5.1.54
   D-Erythrose 4-phosphate + H2O + Phosphoenolpyruvate → 2-Dehydro-3-deoxy-D-arabino-heptonate 7-phosphate + Phosphate  (cytosol)
   Genes: WP_091900461.1

2. 3-dehydroquinate synthase (DHQS), EC 4.2.3.4
   2-Dehydro-3-deoxy-D-arabino-heptonate 7-phosphate → 3-Dehydroquinate + Phosphate  (cytosol)
   Genes: WP_091900168.1 or WP_091916077.1

3. 3-dehydroquinate dehydratase, irreversible (DHQTi), EC 4.2.1.10
   3-Dehydroquinate → 3-Dehydroshikimate + H2O  (cytosol)
   Genes: WP_091902042.1

4. Shikimate dehydrogenase (SHK3Dr), EC 1.1.1.282
   3-Dehydroshikimate + H+ + NADPH ⇌ NADP+ + Shikimate  (cytosol)
   Genes: WP_091899208.1

5. Shikimate kinase (SHKK), EC 2.7.1.71
   ATP + Shikimate → ADP + H+ + Shikimate 5-phosphate  (cytosol)
   Genes: WP_091900168.1

6. 3-phosphoshikimate 1-carboxyvinyltransferase (PSCVT), EC 2.5.1.19
   Phosphoenolpyruvate + Shikimate 5-phosphate ⇌ 5-O-(1-Carboxyvinyl)-3-phosphoshikimate + Phosphate  (cytosol)
   Genes: WP_091901375.1

7. Chorismate synthase (CHORS), EC 4.2.3.5
   5-O-(1-Carboxyvinyl)-3-phosphoshikimate → Chorismate + Phosphate  (cytosol)
   Genes: WP_091916409.1

8. Anthranilate synthase (ANS), EC 4.1.3.27
   Chorismate + L-Glutamine → Anthranilate + L-Glutamate + H+ + Pyruvate  (cytosol)
   Genes: WP_091899713.1 or WP_091899714.1 or WP_091916746.1 or (WP_091899713.1 and WP_091899714.1)

9. Anthranilate phosphoribosyltransferase (ANPRT), EC 2.4.2.18
   Anthranilate + 5-Phospho-alpha-D-ribose 1-diphosphate → Diphosphate + N-(5-Phospho-D-ribosyl)anthranilate  (cytosol)
   Genes: WP_091899713.1 or WP_091899714.1 or WP_091899941.1

10. Phosphoribosylanthranilate isomerase (irreversible) (PRAIi), EC 5.3.1.24
   N-(5-Phospho-D-ribosyl)anthranilate → 1-(2-Carboxyphenylamino)-1-deoxy-D-ribulose 5-phosphate  (cytosol)
   Genes: WP_091899716.1

11. Indole-3-glycerol-phosphate synthase (IGPS), EC 4.1.1.48
   1-(2-Carboxyphenylamino)-1-deoxy-D-ribulose 5-phosphate + H+ → C'-(3-Indolyl)-glycerol 3-phosphate + CO2 + H2O  (cytosol)
   Genes: WP_091899715.1

12. Tryptophan synthase (indoleglycerol phosphate) (TRPS1), EC 4.2.1.20
   C'-(3-Indolyl)-glycerol 3-phosphate + L-Serine → Glyceraldehyde 3-phosphate + H2O + L-Tryptophan  (cytosol)
   Genes: WP_091899717.1 or (WP_091899712.1 and WP_091899717.1) or (WP_091899717.1 and WP_091900750.1)

13. Tryptophan synthase (indoleglycerol phosphate) (TRPS3), EC 4.2.1.20
   C'-(3-Indolyl)-glycerol 3-phosphate → Glyceraldehyde 3-phosphate + Indole  (cytosol)
   Genes: WP_091899717.1

14. Tryptophan synthase (indole) (TRPS2), EC 4.2.1.20
   Indole + L-Serine → H2O + L-Tryptophan  (cytosol)
   Genes: WP_091899712.1 or WP_091900750.1

15. Phenylalanine transaminase (PHETA1), EC 2.6.1.9
   2-Oxoglutarate + L-Phenylalanine ⇌ L-Glutamate + Phenylpyruvate  (cytosol)
   Genes: WP_091900382.1 or WP_091900463.1 or WP_091901309.1 or WP_091901889.1

16. Tyrosine transaminase (TYRTA), EC 2.6.1.1, 2.6.1.5, 2.6.1.57
   2-Oxoglutarate + L-Tyrosine ⇌ 3-(4-Hydroxyphenyl)pyruvate + L-Glutamate  (cytosol)
   Genes: WP_091900382.1 or WP_091900463.1 or WP_091901309.1 or WP_091901889.1

17. Indolepyruvate ferredoxin oxidoreductase (hydroxyphenylpyvurate) (IOR3b)
   3-(4-Hydroxyphenyl)pyruvate + CoA + Ferredoxin (oxidized form 4:2) ⇌ CO2 + H+ + 4 Hydroxyphenylacetyl CoA C29H42N7O18P3S + Ferredoxin (reduced form 4:2)  (cytosol)
   Genes: WP_036911182.1 and WP_091900444.1 and WP_091900445.1 and WP_091900446.1

18. Indolepyruvate ferredoxin oxidoreductase (phenylpyvurate) (IOR2b)
   CoA + Phenylpyruvate + Ferredoxin (oxidized form 4:2) ⇌ CO2 + H+ + Phenylacetyl-CoA + Ferredoxin (reduced form 4:2)  (cytosol)
   Genes: WP_036911182.1 and WP_091900444.1 and WP_091900445.1 and WP_091900446.1

19. Indolepyruvate ferredoxin oxidoreductase (IORb)
   CoA + Indolepyruvate + Ferredoxin (oxidized form 4:2) ⇌ CO2 + H+ + Ferredoxin (reduced form 4:2) + S-2-(indol-3-yl)acetyl-CoA  (cytosol)
   Genes: WP_036911182.1 and WP_091900444.1 and WP_091900445.1 and WP_091900446.1

20. Chorismate mutase (CHORM), EC 5.4.99.5
   Chorismate → Prephenate  (cytosol)
   Genes: WP_091900459.1 or WP_091900461.1 or WP_091900465.1

21. Prephenate dehydrogenase (PPND), EC 1.3.1.12
   NAD+ + Prephenate → 3-(4-Hydroxyphenyl)pyruvate + CO2 + NADH  (cytosol)
   Genes: WP_091900459.1

22. Prephenate dehydratase (PPNDH), EC 4.2.1.91
   H+ + Prephenate → CO2 + H2O + Phenylpyruvate  (cytosol)
   Genes: WP_091900465.1

23. Indole 3 pyruvate decarboxylase (INDPYRD), EC 4.1.1.74
   H+ + Indolepyruvate ⇌ CO2 + Indole 3 acetaldehyde  (cytosol)

Genes: WP_091899713.1, WP_091899714.1, WP_091899941.1, WP_091916746.1, WP_091900459.1, WP_091900461.1, WP_091900465.1, WP_091916409.1, WP_091900168.1, WP_091916077.1, WP_091902042.1, WP_091899715.1, WP_036911182.1, WP_091900444.1, WP_091900445.1, WP_091900446.1, WP_091900382.1, WP_091900463.1, WP_091901309.1, WP_091901889.1, WP_091899716.1, WP_091901375.1, WP_091899208.1, WP_091899717.1, WP_091899712.1, WP_091900750.1